One subsystem of akk_GCF_018847015.1 (Zhangjyfree/fast-mic-manuscript), a genome-scale metabolic model of an organism or community that the file does not name: 7 reactions and 1 gene.

- Fumarate + Menaquinol 8 => Succinate + Menaquinone 8 in the cytosol. fumarate reductase (EC 1.3.5.1), encoded by NZ_CP072018_1_1247.
- Succinate + Ubiquinone-8 => Fumarate + Ubiquinol-8 in the cytosol. fumarate reductase complex (i.e. FRD, involved in anaerobic respiration, repressed in aerobic respiration) (EC 1.3.5.1), encoded by NZ_CP072018_1_1247.
- Fumarate + 2-Demethylmenaquinol 8 => Succinate + 2-Demethylmenaquinone 8 in the cytosol. fumarate reductase (EC 1.3.5.1), encoded by NZ_CP072018_1_1247.
- Succinate + Ubiquinone-6 => Fumarate + Ubiquinol-6 in the cytosol. Succinic dehydrogenase (EC 1.3.5.1), encoded by NZ_CP072018_1_1247.
- Fumarate + Menaquinol6 => Succinate + Menaquinone6 in the cytosol. fumarate reductase (EC 1.3.5.1), encoded by NZ_CP072018_1_1247.
- Fumarate [cytosol] + mql7 [extracellular space] <=> Succinate [cytosol] + Menaquinone 7 [extracellular space]. succinate dehydrogenase (menaquinol 7:0 proton) (EC 1.3.5.1), encoded by NZ_CP072018_1_1247.
- Fumarate [cytosol] + methymenaquinol 7 [extracellular space] => Succinate [cytosol] + methylmenaquinone 7 [extracellular space]. succinate dehydrogenase (methylmenaquinol 7: 0proton) (EC 1.3.5.1), encoded by NZ_CP072018_1_1247.

Subsystem: succinate to chytochrome c oxidase via cytochrome c6